One subsystem of Treg_SpecificModel_matlab (HelikarLab/COMO), a genome-scale metabolic model of Homo sapiens: 481 reactions and 30 genes (part 3 of 5).

184. Exit of 31-O-desmethyl tacrolimus into portal blood
   31-DMT or M-II, 31-O-desmethyl tacrolimus [cytoplasm] ⇌ 31-DMT or M-II, 31-O-desmethyl tacrolimus [extracellular]
   Note: Tacrolimus is a drug with high permeability to the intestinal membrane ; the low oral dose, its absorption is considered to complete quickly in the upper intestine after oral administration. The authors have shown that tacrolimus is an intrinsically high-permeability drug, but shows significant site dependence in intestinal permeability. The permeability was found to be highest at jejunum followed by ileum ; colon. Tacrolimus is metabolized in the small intestine, ; the metabolites enter portal blood or lumen.

185. Efflux of 31-O-desmethyl tacrolimus into intestinal lumen by ABC transporter
   31-DMT or M-II, 31-O-desmethyl tacrolimus [cytoplasm] + ATP [cytoplasm] + H2O [cytoplasm] → 31-DMT or M-II, 31-O-desmethyl tacrolimus [extracellular] + ADP [cytoplasm] + H+ [cytoplasm] + Orthophosphate [cytoplasm]
   Note: The metabolites of tacrolimus are better substrates of another active transporter than the parent, thus avoiding inhibition of metabolite efflux by the high concentrations of the parent drug.

186. Formation of epoxy derivative of tacrolimus in hepatocytes
   3 S-Adenosyl-L-Homocysteine + 3 H+ + Oxygen + Tacrolimus → 3 S-Adenosyl-L-Methionine + 31-O-Desmethyl,19-Hydroxy,37, 39-Epoxy-tacrolimus  (endoplasmic_reticulum)
   Note: First generation metabolites are those directly derived from tacrolimus ; are changed in one position (i.e., mono-demethylated, & hydroxy derivatives). Second generation metabolites are generated by further metabolism of first generation metabolites ; are modified in more than one position (i.e., di-demthylated, & epoxide derivative). Metabolic changes in certain positions, such as 13-O-demethylation, lead to secondary nonenzymatic rearrangement of the macrolide ring resulting in several isomers. Demethylation mechanism added in order to account for loss of methyl groups.

187. EPOXTACitr
   31-O-Desmethyl,19-Hydroxy,37, 39-Epoxy-tacrolimus [cytoplasm] ⇌ 31-O-Desmethyl,19-Hydroxy,37, 39-Epoxy-tacrolimus [endoplasmic_reticulum]

188. Demethylation of nitropyridine metabolite of nifedipine in hepatocytes
   S-Adenosyl-L-Homocysteine + Nitropyridine metabolite of nifedipine → S-Adenosyl-L-Methionine + acid metabolite of nifedipine  (endoplasmic_reticulum)
   Note: The most important site of oxidative drug metabolism of nifedipine is the hepatic cytochrome P-450 system, the activity of which can be altered by various factors. In vitro expriments suggested, CYP3A4 ; CYP3A5 both contribute to nifedipine biotransformation in human liver microsomes, with CYP3A5 being metabolically less active than CYP3A4 in general. Direct evidence of extensive trans-hepatic extraction of nifedipine in man has confirmed that the liver is the principal site of first pass metabolism.

189. NFDACitr
   acid metabolite of nifedipine [endoplasmic_reticulum] ⇌ acid metabolite of nifedipine [cytoplasm]

190. Exit of acid metabolite of nifedipine into portal vein
   acid metabolite of nifedipine [cytoplasm] ⇌ acid metabolite of nifedipine [extracellular]
   Note: no transporter has been identified

191. PAPitr
   Adenosine 3,5-Bismonophosphate [endoplasmic_reticulum] ⇌ Adenosine 3,5-Bismonophosphate [cytoplasm]

192. Glucuronidation of thiomethyl-acetaminophen conjugate in hepatocytes
   thiomethyl-conjugate-acetaminophen + Uridine-5'-Diphosphate-Glucuronate → glucuronide-thiomethyl-acetaminophen conjugate + H+ + Uridine Diphosphate  (endoplasmic_reticulum)
   Note: minor oxidative metabolites of acetaminophen, i.e., thiomethyl & thiomethyl-sulphoxide are glucuronidated ; sulphated for release into hepatic vein, ; finally in urine. One proton added to prodcut side for element & charge balance.

193. GTACMPitr
   glucuronide-thiomethyl-acetaminophen conjugate [cytoplasm] ⇌ glucuronide-thiomethyl-acetaminophen conjugate [endoplasmic_reticulum]

194. Formation of thiomethyl-sulphoxide-conjugate of acetaminophen in hepatocytes
   H+ + NADPH + Oxygen + thiomethyl-conjugate-acetaminophen → H2O + NADP+ + thiomethyl-sulphoxide-conjugate-acetaminophen  (endoplasmic_reticulum)
   Note: minor oxidative metabolite of acetaminophen

195. THSACMPitr
   thiomethyl-sulphoxide-conjugate-acetaminophen [endoplasmic_reticulum] ⇌ thiomethyl-sulphoxide-conjugate-acetaminophen [cytoplasm]

196. Sulphation of thiomethyl-sulphoxide-conjugate of acetaminophen in hepatocytes
   3'-Phosphoadenylyl Sulfate + thiomethyl-sulphoxide-conjugate-acetaminophen → H+ + Adenosine 3,5-Bismonophosphate + thiomethyl-sulphoxide-acetaminophen-sulphate  (cytoplasm)
   Note: minor oxidative metabolites of acetaminophen, i.e., thiomethyl & thiomethyl-sulphoxide are glucuronidated ; sulphated for release into hepatic vein, ; finally in urine. One proton added to prodcut side for element & charge balance.

197. Efflux of thiomethyl-sulphoxide-acetaminophen-sulphate into hepatic vein
   ATP [cytoplasm] + H2O [cytoplasm] + thiomethyl-sulphoxide-acetaminophen-sulphate [cytoplasm] → ADP [cytoplasm] + H+ [cytoplasm] + Orthophosphate [cytoplasm] + thiomethyl-sulphoxide-acetaminophen-sulphate [extracellular]
   Note: The urinary metabolites after a therapeutic dose of paracetamol were identified as free paracetamol, paracetamol sulphate, 3-hydroxy-paracetamol-3-sulphate, 3-methoxy-paracetamol sulphate, paracetamol glucuronide, 3-methoxy-paracetamol glucuronide, paracetamol 3-cysteine conjugate ; paracetamol 3-mercapturate.

198. Glucuronidation of thiomethyl-sulphoxide-conjugate of acetaminophen in hepatocytes
   thiomethyl-sulphoxide-conjugate-acetaminophen + Uridine-5'-Diphosphate-Glucuronate → H+ + thiomethyl-sulphoxide-acetaminophen-glucuronide + Uridine Diphosphate  (endoplasmic_reticulum)
   Note: minor oxidative metabolites of acetaminophen, i.e., thiomethyl & thiomethyl-sulphoxide are glucuronidated ; sulphated for release into hepatic vein, ; finally in urine. One proton added to prodcut side for element & charge balance.

199. TSACMGLUCitr
   thiomethyl-sulphoxide-acetaminophen-glucuronide [cytoplasm] ⇌ thiomethyl-sulphoxide-acetaminophen-glucuronide [endoplasmic_reticulum]

200. TMACMPitr
   thiomethyl-conjugate-acetaminophen [endoplasmic_reticulum] ⇌ thiomethyl-conjugate-acetaminophen [cytoplasm]

201. Sulphation of thiomethyl-acetaminophen conjugate in hepatocytes
   3'-Phosphoadenylyl Sulfate + thiomethyl-conjugate-acetaminophen → H+ + Adenosine 3,5-Bismonophosphate + sulphate-conjugate of thiomethyl-acetaminophen  (cytoplasm)
   Note: minor oxidative metabolites of acetaminophen, i.e., thiomethyl & thiomethyl-sulphoxide are glucuronidated ; sulphated for release into hepatic vein, ; finally in urine. One proton added to prodcut side for element & charge balance.

202. Efflux of sulphate-thiomethyl-acetaminophen conjugate into hepatic vein
   ATP [cytoplasm] + H2O [cytoplasm] + sulphate-conjugate of thiomethyl-acetaminophen [cytoplasm] → ADP [cytoplasm] + H+ [cytoplasm] + Orthophosphate [cytoplasm] + sulphate-conjugate of thiomethyl-acetaminophen [extracellular]
   Note: The urinary metabolites after a therapeutic dose of paracetamol were identified as free paracetamol, paracetamol sulphate, 3-hydroxy-paracetamol-3-sulphate, 3-methoxy-paracetamol sulphate, paracetamol glucuronide, 3-methoxy-paracetamol glucuronide, paracetamol 3-cysteine conjugate ; paracetamol 3-mercapturate.

203. CRVSM31itr
   cerivastatin-M31 [cytoplasm] ⇌ cerivastatin-M31 [endoplasmic_reticulum]

204. CRVSM22itr
   cerivastatin-M22 [endoplasmic_reticulum] ⇌ cerivastatin-M22 [cytoplasm]

205. De-lactonization of cerivastatin-M22 to cerivastatin-M1 in hepatocytes
   S-Adenosyl-L-Homocysteine + cerivastatin-M22 + H2O + H+ → S-Adenosyl-L-Methionine + cerivastatin-M1  (cytoplasm)
   Note: glucuronidation is a mjor pathway for inter-conversion of free acid form ; lactone forms, ; subsequent elimination of the drug. CH3 in product not accounted for, hence, methyl group acceptor (SAH) ; donor (SAM) added for element & charge balance.

206. Thioesterase/ hydrolase for release of des-isoproylpropionic-acid-fluvastatin in hepatocytes
   2 S-Adenosyl-L-Methionine + H2O + des-isoproylpropionic-acid-fluvastatin-CoA → 2 S-Adenosyl-L-Homocysteine + CoA + 2 H+ + des-isoproylpropionic-acid-fluvastatin  (cytoplasm)
   Note: The pathways of metabolism of FV In humans were : 1) hydroxylation at the 5- ; 6-positions of the Indole ring, 2) loss of the 1-isopropyl group, 3) i-oxldatIon, 4) lactone formation, 5) formation of the threo-isomer, ; 6) conjugatIon with eithr glucuronic acid or sulfate. Fluvastatin is almost completely metabolized in the liver by hydroxylation, N-dealkylation, ; beta-oxidation (Dain et al., 1993) before fecal excretion (> 90%) (Tse et al., 1992). C2H3 in reactant not accounted for.

207. Demethylation of AM1c9 to AM1c4N9 in hepatocytes (alternative mechanism)
   S-Adenosyl-L-Homocysteine + AM1c9 (cyclosporine) + H+ → AM1c4N9 (cyclosporine) + S-Adenosyl-L-Methionine  (cytoplasm)
   Note: Alternative mechanism for formation of AM1c4N9 metabolite of cyclosporine, based on in vitro studies using human liver microsomes. One proton added to reactant side for element & charge balance.

208. Efflux of AM1c4N9-cyclosporine into bile
   AM1c4N9 (cyclosporine) [cytoplasm] + ATP [cytoplasm] + H2O [cytoplasm] → ADP [cytoplasm] + AM1c4N9 (cyclosporine) [extracellular] + H+ [cytoplasm] + Orthophosphate [cytoplasm]
   Evidence: PMID 9626758
   Note: No transport protein has been identified. Hepatic ABCB1 transporter is inhibited by cyclosporine. In rat studies,  Cyclosporine A entered hepatocytes by passive diffusion ; was secreted by p-glycoprotein (PMID: 9626758).

209. Demethylation of AM9 to AM4N9 in hepatocytes
   S-Adenosyl-L-Homocysteine + AM9 (cyclosporine) + H+ → AM4N9 (cyclosporine) + S-Adenosyl-L-Methionine  (cytoplasm)
   Note: Christians et al. (1991e) proposed a metabolic pathway after metabolism of cyclosporin metabolites with a defined structure by human liver microsomes, identification of the metabolites generated ; further metabolism of these isolated metabolites. 1986). It consists of four main branches originating from metabolites AM l, AM9, AM lc ; AM4N of which AM 1, AM9 ; AM4N are considered to be first generation metabolites, originating directly from cyclosporin. One proton added to reactant side for element & charge balance.

210. AM4N9CSitr
   AM4N9 (cyclosporine) [endoplasmic_reticulum] ⇌ AM4N9 (cyclosporine) [cytoplasm]

211. Efflux of AM4N9-cyclosporine into hepatic vein
   AM4N9 (cyclosporine) [cytoplasm] ⇌ AM4N9 (cyclosporine) [extracellular]
   Evidence: PMID 9626758
   Note: No transport protein has been identified. Hepatic ABCB1 transporter is inhibited by cyclosporine. In rat studies,  Cyclosporine A entered hepatocytes by passive diffusion ; was secreted by p-glycoprotein (PMID: 9626758).

212. Efflux of AM4N9-cyclosporine into bile
   AM4N9 (cyclosporine) [cytoplasm] + ATP [cytoplasm] + H2O [cytoplasm] → ADP [cytoplasm] + AM4N9 (cyclosporine) [extracellular] + H+ [cytoplasm] + Orthophosphate [cytoplasm]
   Evidence: PMID 9626758
   Note: No transport protein has been identified. Hepatic ABCB1 transporter is inhibited by cyclosporine. In rat studies,  Cyclosporine A entered hepatocytes by passive diffusion ; was secreted by p-glycoprotein (PMID: 9626758).

213. Demethylation of cyclosporine to AM4N in hepatocytes
   S-Adenosyl-L-Homocysteine + cyclosporine + H+ → AM4N (cyclosporine) + S-Adenosyl-L-Methionine  (cytoplasm)
   Note: Christians et al. (1991e) proposed a metabolic pathway after metabolism of cyclosporin metabolites with a defined structure by human liver microsomes, identification of the metabolites generated ; further metabolism of these isolated metabolites. 1986). It consists of four main branches originating from metabolites AM l, AM9, AM lc ; AM4N of which AM 1, AM9 ; AM4N are considered to be first generation metabolites, originating directly from cyclosporin. One proton added to reactant side for element & charge balance.

214. AM4NCSitr
   AM4N (cyclosporine) [cytoplasm] ⇌ AM4N (cyclosporine) [endoplasmic_reticulum]

215. Oxidation of AM4N to AM4N9 in hepatocytes
   AM4N (cyclosporine) + H+ + NADPH + Oxygen → AM4N9 (cyclosporine) + H2O + NADP+  (endoplasmic_reticulum)
   Note: Christians et al. (1991e) proposed a metabolic pathway after metabolism of cyclosporin metabolites with a defined structure by human liver microsomes, identification of the metabolites generated ; further metabolism of these isolated metabolites. 1986). It consists of four main branches originating from metabolites AM l, AM9, AM lc ; AM4N of which AM 1, AM9 ; AM4N are considered to be first generation metabolites, originating directly from cyclosporin.

216. Efflux of AM4N-cyclosporine into bile
   AM4N (cyclosporine) [cytoplasm] + ATP [cytoplasm] + H2O [cytoplasm] → ADP [cytoplasm] + AM4N (cyclosporine) [extracellular] + H+ [cytoplasm] + Orthophosphate [cytoplasm]
   Evidence: PMID 9626758
   Note: No transport protein has been identified. Hepatic ABCB1 transporter is inhibited by cyclosporine. In rat studies,  Cyclosporine A entered hepatocytes by passive diffusion ; was secreted by p-glycoprotein (PMID: 9626758).

217. Efflux of AM4N (cyclosporine) into portal blood
   AM4N (cyclosporine) [cytoplasm] ⇌ AM4N (cyclosporine) [extracellular]
   Note: No transporter identified, reaction added based on physiological evidence. The following metabolites were generated by human small intestinal microsomes: AM1, AM9, AM4N, AM1A, ; AM1AL. The metabolite pattern was similar to that after metabolism by liver microsomes.

218. De-lactonization of cerivastatin-M31 to cerivastatin-M23 in hepatocytes
   S-Adenosyl-L-Homocysteine + cerivastatin-M31 + H2O + H+ → S-Adenosyl-L-Methionine + cerivastatin-M23  (cytoplasm)
   Note: glucuronidation is a mjor pathway for inter-conversion of free acid form ; lactone forms, ; subsequent elimination of the drug. CH3 in product not accounted for, hence, methyl group acceptor (SAH) ; donor (SAM) added for element & charge balance.

219. Efflux of cerivastatin-M23 into bile
   ATP [cytoplasm] + cerivastatin-M23 [cytoplasm] + H2O [cytoplasm] → ADP [cytoplasm] + cerivastatin-M23 [extracellular] + H+ [cytoplasm] + Orthophosphate [cytoplasm]
   Genes: ABCG2
   Note: ABCG2 localized at the caanlicular side of hepatocytes, acts as an efflux transporter of cerivastatin.

220. Exit of cerivastatin-M23 into hepatic vein
   cerivastatin-M23 [cytoplasm] ⇌ cerivastatin-M23 [extracellular]
   Note: both urinary ; biliary routes of elimination of the degradative metabolites of cerivastatin has been shown.

221. Sulphation of 3-methoxy-acetaminophen in hepatocytes
   3-methoxy-acetaminophen + S-Adenosyl-L-Homocysteine + 3'-Phosphoadenylyl Sulfate → S-Adenosyl-L-Methionine + Adenosine 3,5-Bismonophosphate + sulphate-conjugate-3-methoxy-acetaminophen  (cytoplasm)
   Note: A comparison has been made of the urinary metabolites of volunteers who had taken therapeutic doses of paracetamol with those of persons who had taken an overdose in an attempt to highlight the metabolic changes associated with massive doses. The urinary metabolites after a therapeutic dose of paracetamol were identified as free paracetamol, paracetamol sulphate, 3-hydroxy-paracetamol-3-sulphate, 3-methoxy-paracetamol sulphate, paracetamol glucuronide, 3-methoxy-paracetamol glucuronide, paracetamol 3-cysteine conjugate ; paracetamol 3-mercapturate. Demethylation mechanism added for element & c

222. Efflux of sulphate-conjugate-3-methoxy-acetaminophen into hepatic vein
   ATP [cytoplasm] + H2O [cytoplasm] + sulphate-conjugate-3-methoxy-acetaminophen [cytoplasm] → ADP [cytoplasm] + H+ [cytoplasm] + Orthophosphate [cytoplasm] + sulphate-conjugate-3-methoxy-acetaminophen [extracellular]
   Note: The urinary metabolites after a therapeutic dose of paracetamol were identified as free paracetamol, paracetamol sulphate, 3-hydroxy-paracetamol-3-sulphate, 3-methoxy-paracetamol sulphate, paracetamol glucuronide, 3-methoxy-paracetamol glucuronide, paracetamol 3-cysteine conjugate ; paracetamol 3-mercapturate.

223. Exit of des-isoproylpropionic-acid-fluvastatin into hepatic vein
   des-isoproylpropionic-acid-fluvastatin [cytoplasm] ⇌ des-isoproylpropionic-acid-fluvastatin [extracellular]
   Note: not detetcted in urine but found in plasma. Minor amounts of the conjugates of 5- ; 6-hydroxy-fluvastatin as well as the 4,5pentanoic acid derivative, the threo-isomer ; the trans-lactone of fluvastatin were detected in plasma.

224. Exit of cerivastatin-M1 into hepatic vein
   cerivastatin-M1 [cytoplasm] ⇌ cerivastatin-M1 [extracellular]
   Note: both urinary ; biliary routes of elimination of the degradative metabolites of cerivastatin has been shown.

225. Efflux of cerivastatin-M1 into bile
   ATP [cytoplasm] + cerivastatin-M1 [cytoplasm] + H2O [cytoplasm] → ADP [cytoplasm] + cerivastatin-M1 [extracellular] + H+ [cytoplasm] + Orthophosphate [cytoplasm]
   Genes: ABCG2
   Note: ABCG2 localized at the caanlicular side of hepatocytes, acts as an efflux transporter of cerivastatin.

226. GLC3MEACPitr
   glucuronide-conjugate of 3-methoxy-acetaminophen [cytoplasm] ⇌ glucuronide-conjugate of 3-methoxy-acetaminophen [endoplasmic_reticulum]

227. Efflux of AM1A-cyclosporine into bile
   AM1A (cyclosporine) [cytoplasm] + ATP [cytoplasm] + H2O [cytoplasm] → ADP [cytoplasm] + AM1A (cyclosporine) [extracellular] + H+ [cytoplasm] + Orthophosphate [cytoplasm]
   Evidence: PMID 9626758
   Note: No transport protein has been identified. Hepatic ABCB1 transporter is inhibited by cyclosporine. In rat studies,  Cyclosporine A entered hepatocytes by passive diffusion ; was secreted by p-glycoprotein (PMID: 9626758).

228. Efflux of AM1A (cyclosporine) into portal blood
   AM1A (cyclosporine) [cytoplasm] ⇌ AM1A (cyclosporine) [extracellular]
   Note: No transporter identified, reaction added based on physiological evidence. The following metabolites were generated by human small intestinal microsomes: AM1, AM9, AM4N, AM1A, ; AM1AL. The metabolite pattern was similar to that after metabolism by liver microsomes.

229. Efflux of AM1AL-cyclosporine into bile
   AM1AL (cyclosporine) [cytoplasm] + ATP [cytoplasm] + H2O [cytoplasm] → ADP [cytoplasm] + AM1AL (cyclosporine) [extracellular] + H+ [cytoplasm] + Orthophosphate [cytoplasm]
   Evidence: PMID 9626758
   Note: No transport protein has been identified. Hepatic ABCB1 transporter is inhibited by cyclosporine. In rat studies,  Cyclosporine A entered hepatocytes by passive diffusion ; was secreted by p-glycoprotein (PMID: 9626758).

230. Efflux of AM1AL (cyclosporine) into portal blood
   AM1AL (cyclosporine) [cytoplasm] ⇌ AM1AL (cyclosporine) [extracellular]
   Note: No transporter identified, reaction added based on physiological evidence. The following metabolites were generated by human small intestinal microsomes: AM1, AM9, AM4N, AM1A, ; AM1AL. The metabolite pattern was similar to that after metabolism by liver microsomes.

231. Efflux of AM1-cyclosporine into bile
   AM1 (cyclosporine) [cytoplasm] + ATP [cytoplasm] + H2O [cytoplasm] → ADP [cytoplasm] + AM1 (cyclosporine) [extracellular] + H+ [cytoplasm] + Orthophosphate [cytoplasm]
   Evidence: PMID 9626758
   Note: No transport protein has been identified. Hepatic ABCB1 transporter is inhibited by cyclosporine. In rat studies,  Cyclosporine A entered hepatocytes by passive diffusion ; was secreted by p-glycoprotein (PMID: 9626758).

232. Efflux of AM1 (cyclosporine) into portal blood
   AM1 (cyclosporine) [cytoplasm] ⇌ AM1 (cyclosporine) [extracellular]
   Note: No transporter identified, reaction added based on physiological evidence. The following metabolites were generated by human small intestinal microsomes: AM1, AM9, AM4N, AM1A, ; AM1AL. The metabolite pattern was similar to that after metabolism by liver microsomes.

233. AM9CSAitr
   AM9 (cyclosporine) [endoplasmic_reticulum] ⇌ AM9 (cyclosporine) [cytoplasm]

234. Efflux of AM9-cyclosporine into bile
   AM9 (cyclosporine) [cytoplasm] + ATP [cytoplasm] + H2O [cytoplasm] → ADP [cytoplasm] + AM9 (cyclosporine) [extracellular] + H+ [cytoplasm] + Orthophosphate [cytoplasm]
   Evidence: PMID 9626758
   Note: No transport protein has been identified. Hepatic ABCB1 transporter is inhibited by cyclosporine. In rat studies,  Cyclosporine A entered hepatocytes by passive diffusion ; was secreted by p-glycoprotein (PMID: 9626758).

235. Efflux of AM9 (cyclosporine) into portal blood
   AM9 (cyclosporine) [cytoplasm] ⇌ AM9 (cyclosporine) [extracellular]
   Note: No transporter identified, reaction added based on physiological evidence. The following metabolites were generated by human small intestinal microsomes: AM1, AM9, AM4N, AM1A, ; AM1AL. The metabolite pattern was similar to that after metabolism by liver microsomes.

236. Release of S-carboxy ibuprofen glucuronide into hepatic vein
   S-carboxy ibuprofen glucuronide [cytoplasm] ⇌ S-carboxy ibuprofen glucuronide [extracellular]
   Note: In 3 patients with rheumatoid arthritis receiving ibuprofen 600mg  daily for 5 weeks, 44% of the dose was excreted in urine within 24 hours; 8% was excreted as hydroxy buprofen ; 28% as carboxy ibuprofen. In 3 males given an oral dose of ibuprofen 200mg, 25% of the dose was excreted as hydroxy ibuprofen (free ; conjugated), 34% as carboxy ibuprofen (free ; conjugated) ; no unchanged ibuprofen could be detected.

237. Release of R-carboxy ibuprofen into hepatic vein
   R-carboxy ibuprofen [cytoplasm] ⇌ R-carboxy ibuprofen [extracellular]
   Note: In 3 patients with rheumatoid arthritis receiving ibuprofen 600mg  daily for 5 weeks, 44% of the dose was excreted in urine within 24 hours; 8% was excreted as hydroxy buprofen ; 28% as carboxy ibuprofen. In 3 males given an oral dose of ibuprofen 200mg, 25% of the dose was excreted as hydroxy ibuprofen (free ; conjugated), 34% as carboxy ibuprofen (free ; conjugated) ; no unchanged ibuprofen could be detected.

238. CARIBUP Sitr
   S-carboxy ibuprofen [cytoplasm] ⇌ S-carboxy ibuprofen [endoplasmic_reticulum]

239. Glucuronidation of S-carboxy ibuprofen, EC 2.4.1.17
   S-carboxy ibuprofen + Uridine-5'-Diphosphate-Glucuronate → S-carboxy ibuprofen glucuronide + Uridine Diphosphate  (endoplasmic_reticulum)
   Genes: (UGT1A3) or UGT1A9 or (UGT2B7)
   Note: The results demonstrate that the stereoselectivity in glucuronidation. S-(+)-Ibuprofen was preferentially conjugated. Following oral administration of ibuprofen, approximately 80% of the dose is recovered in urine as the hydroxy ; carboxy metabolites, respectively, as a mixture of conjugated ; unconjugated forms.

240. CARIBUPGLU Sitr
   S-carboxy ibuprofen glucuronide [cytoplasm] ⇌ S-carboxy ibuprofen glucuronide [endoplasmic_reticulum]

241. Release of S-carboxy ibuprofen into hepatic vein
   S-carboxy ibuprofen [cytoplasm] ⇌ S-carboxy ibuprofen [extracellular]
   Note: In 3 patients with rheumatoid arthritis receiving ibuprofen 600mg  daily for 5 weeks, 44% of the dose was excreted in urine within 24 hours; 8% was excreted as hydroxy buprofen ; 28% as carboxy ibuprofen. In 3 males given an oral dose of ibuprofen 200mg, 25% of the dose was excreted as hydroxy ibuprofen (free ; conjugated), 34% as carboxy ibuprofen (free ; conjugated) ; no unchanged ibuprofen could be detected.

242. Oxidation of methyl-hydroxy-gliclazide to carboxy-gliclazide in hepatocytes
   Methyl-hydroxy-gliclazide + Oxygen → carboxy-gliclazide + H2O + H+  (endoplasmic_reticulum)
   Note: Gliclazide is extensively metabolized in the liver (Davis et al., 2000) to at least eight identified metabolites (Oida et al., 1985; Campbell et al., 1991; Taylor et al., 1996). Tolylmethyl hydroxylation (to form methyl-hydroxy-gliclazide) followed by oxidation to the corresponding carboxylic acid (to form carboxygliclazide) is the major metabolic pathway of gliclazide. Gliclazide is extensively metabolised to at least 8 identified metabolites by three major metabolic routes: (a) oxidation of the tolyl group to carboxylic acid; (b) hydroxylation of the azabicyclo-octyl moiety; ; (c) glucuronid

243. CRGLZitr
   carboxy-gliclazide [endoplasmic_reticulum] ⇌ carboxy-gliclazide [cytoplasm]

244. Excretion of carboxy-gliclazide into bile
   ATP [cytoplasm] + carboxy-gliclazide [cytoplasm] + H2O [cytoplasm] → ADP [cytoplasm] + carboxy-gliclazide [extracellular] + H+ [cytoplasm] + Orthophosphate [cytoplasm]
   Note: Gliclazide is extensively metabolized by the liver; its metabolites are excreted in both urine (60-70%) ; feces (10-20%). Gliclazide undergoes extensive hepatic metabolic biotransformation to give seven inactive metabolites. These metabolites are excreted in urine ; feces.

245. Excretion of carboxy-gliclazide into hepatic vein
   carboxy-gliclazide [cytoplasm] ⇌ carboxy-gliclazide [extracellular]
   Note: Major metabolites identified in urine for gliclazide: methyl-OH-gliclazide, ; carboxy-gliclazide (30%), 6-beta-OH gliclazide (11%), 7-alpha, ; beta-OH-gliclazide represents 1% ; 3% respectively, 6-alpha-OH-gliclazide & 4-beta-OH-gliclazide accounted to 2%, dehydro-gliclazide was a minor metabolite.

246. CRVSM24itr
   cerivastatin-M24 [endoplasmic_reticulum] ⇌ cerivastatin-M24 [cytoplasm]

247. Efflux of cerivastatin-M24 into bile
   ATP [cytoplasm] + cerivastatin-M24 [cytoplasm] + H2O [cytoplasm] → ADP [cytoplasm] + cerivastatin-M24 [extracellular] + H+ [cytoplasm] + Orthophosphate [cytoplasm]
   Genes: ABCG2
   Note: ABCG2 localized at the caanlicular side of hepatocytes, acts as an efflux transporter of cerivastatin.

248. Exit of cerivastatin-M24 into hepatic vein
   cerivastatin-M24 [cytoplasm] ⇌ cerivastatin-M24 [extracellular]
   Note: both urinary ; biliary routes of elimination of the degradative metabolites of cerivastatin has been shown.

249. DEOXFVSitx
   deoxy-fluvastatin-dinor [cytoplasm] ⇌ deoxy-fluvastatin-dinor [peroxisome]

250. Exit of deoxy-fluvastatin-dinor into hepatic vein for excretion in urine
   deoxy-fluvastatin-dinor [cytoplasm] ⇌ deoxy-fluvastatin-dinor [extracellular]
   Note: Minor amounts of the conjugates of 5- ; 6-hydroxy-fluvastatin as well as the 4,5pentanoic acid derivative, the threo-isomer ; the trans-lactone of fluvastatin were detected in plasma.

251. DESFVSitr
   N-desisopropyl-fluvastatin [cytoplasm] ⇌ N-desisopropyl-fluvastatin [endoplasmic_reticulum]

252. Efflux of N-desisopropyl-fluvastatin into bile for excretion into faeces
   ATP [cytoplasm] + N-desisopropyl-fluvastatin [cytoplasm] + H2O [cytoplasm] → ADP [cytoplasm] + N-desisopropyl-fluvastatin [extracellular] + H+ [cytoplasm] + Orthophosphate [cytoplasm]
   Note: exact ABC transporter not known, but active transport is involved. Biliary transport system involves ATP dependant transporters. Fluvastatin ; its major metabolites are eliminated  primarily via the bile ; recovered in the faeces, with 92  10% of a 10mg oral radiolabelled fluvastatin dose being excreted in the faeces ; 4.9  1.6% in the urine. The predominant metabolites detected in the faeces after single ; multiple oral doses were 5-hydroxy-fluvastatin, 6-hydroxy-fluvastatin ; des-isopropyl-fluvastatin.

253. DSPVSitr
   desacyl dehydro-pravastatin [endoplasmic_reticulum] ⇌ desacyl dehydro-pravastatin [cytoplasm]

254. Efflux of desacyl dehydro-pravastatin into bile
   ATP [cytoplasm] + desacyl dehydro-pravastatin [cytoplasm] + H2O [cytoplasm] → ADP [cytoplasm] + desacyl dehydro-pravastatin [extracellular] + H+ [cytoplasm] + Orthophosphate [cytoplasm]
   Genes: (ABCC2) or ABCG2 or (ABCB11)
   Note: in contrast to the transporters for exit into hepatic vein not being identified, biliary transporters has been characterized. MRP2, BCRP & BSEP are involved in pravastatin & its metabolites transport into bile.

255. Exit of desacyl dehydro-pravastatin into hepatic vein
   desacyl dehydro-pravastatin [cytoplasm] ⇌ desacyl dehydro-pravastatin [extracellular]
   Note: 12 different pravastatin metabolites has been detected in urine in case of humans, after oral administration of pravastatin. However, for this statin, both urine ; biliary excretion exists. Additionally, pravastatin undergoes extensive enterohepatic circulation, when exit is through biliary route.

256. Efflux of 31-O-Desmethyl,19-Hydroxy,37, 39-Epoxy-tacrolimus into bile
   ATP [cytoplasm] + 31-O-Desmethyl,19-Hydroxy,37, 39-Epoxy-tacrolimus [cytoplasm] + H2O [cytoplasm] → ADP [cytoplasm] + 31-O-Desmethyl,19-Hydroxy,37, 39-Epoxy-tacrolimus [extracellular] + H+ [cytoplasm] + Orthophosphate [cytoplasm]
   Note: During an 11-day period, 78 to 95% of the oral dose was excreted predominantly in the feces (urinary excretion accounted for less than 3% of total radioactivity). In both urine ; feces, only trace amounts of unchanged drug were detected (0.3 ; 0.5%, respectively) indicating extensive metabolism. These data indicate that bile is the principal route of elimination. Renal clearance accounts for less than 1% of the total body clearance, suggesting that renal impairment is unlikely to affect the disposition of tacrolimus. The metabolites found in blood were demethyl-tacrolimus ; demethyl-hydroxy-ta

257. Exit of 31-O-Desmethyl,19-Hydroxy,37, 39-Epoxy-tacrolimus into hepatic vein
   31-O-Desmethyl,19-Hydroxy,37, 39-Epoxy-tacrolimus [cytoplasm] → 31-O-Desmethyl,19-Hydroxy,37, 39-Epoxy-tacrolimus [extracellular]
   Note: During an 11-day period, 78 to 95% of the oral dose was excreted predominantly in the feces (urinary excretion accounted for less than 3% of total radioactivity). In both urine ; feces, only trace amounts of unchanged drug were detected (0.3 ; 0.5%, respectively) indicating extensive metabolism. These data indicate that bile is the principal route of elimination. Renal clearance accounts for less than 1% of the total body clearance, suggesting that renal impairment is unlikely to affect the disposition of tacrolimus. The metabolites found in blood were demethyl-tacrolimus ; demethyl-hydroxy-ta

258. FVSCOAhc
   ATP + CoA + fluvastatin → AMP + fluvastatin-CoA form + Diphosphate  (cytoplasm)

259. FVSCOAitx
   fluvastatin-CoA form [cytoplasm] ⇌ fluvastatin-CoA form [peroxisome]

260. Beta oxidation (4 cycles) & CYP oxidation of fluvastatin-CoA to des-isoproylpropionic-acid-fluvastatin-CoA in hepatocytes, EC 1.3.3.6, 4.2.1.17, 1.1.1.35, 2.3.1.16, 1.14.13.-
   4 CoA + fluvastatin-CoA form + 4 NAD+ + NADPH + 2 Oxygen → 4 Acetyl Coenzyme A + 2 Hydrogen Peroxide + 2 H2O + 4 H+ + 4 NADH + NADP+ + des-isoproylpropionic-acid-fluvastatin-CoA  (peroxisome)
   Genes: (ACOX1) or EHHADH or HSD17B4 or ACAA1 or (CYP2C9)
   Note: The pathways of metabolism of FV In humans were : 1) hydroxylation at the 5- ; 6-positions of the Indole ring, 2) loss of the 1-isopropyl group, 3) i-oxldatIon, 4) lactone formation, 5) formation of the threo-isomer, ; 6) conjugatIon with eithr glucuronic acid or sulfate. Fluvastatin is almost completely metabolized in the liver by hydroxylation, N-dealkylation, ; beta-oxidation (Dain et al., 1993) before fecal excretion (> 90%) (Tse et al., 1992).

261. PROFVSCOAitx
   des-isoproylpropionic-acid-fluvastatin-CoA [peroxisome] ⇌ des-isoproylpropionic-acid-fluvastatin-CoA [cytoplasm]

262. FVSitr
   fluvastatin [cytoplasm] ⇌ fluvastatin [endoplasmic_reticulum]

263. Glucuronidation of fluvastatin
   fluvastatin + Uridine-5'-Diphosphate-Glucuronate → fluvstatin-glucuronide + H+ + Uridine Diphosphate  (endoplasmic_reticulum)
   Evidence: PMID 11950779
   Note: glucuronidation has been described for simvastatin, atorvastatin & cerivastatin (PMID: 11950779). Glucuronidated metabolites have been identified for fluvastatin in urine. Glucuronidation is an important intermediate step in conversion of acid to lactone formation. One proton added to product side for element & charge balancing.

264. Spontaneous conversion of glucuronide to trans-lactone-fluvastatin in hepatocytes
   fluvstatin-glucuronide → D-Glucuronate + trans-lactone-fluvastatin  (endoplasmic_reticulum)
   Evidence: PMID 11950779
   Note: glucuronidation has been described for simvastatin, atorvastatin & cerivastatin (PMID: 11950779). Glucuronidated metabolites have been identified for fluvastatin in urine. Glucuronidation is an important intermediate step in conversion of acid to lactone formation.

265. Hydrolysis of lactone to fluvastatin in hepatocytes
   H2O + trans-lactone-fluvastatin → fluvastatin  (endoplasmic_reticulum)
   Evidence: PMID 11950779
   Note: glucuronidation has been described for simvastatin, atorvastatin & cerivastatin (PMID: 11950779). Glucuronidated metabolites have been identified for fluvastatin in urine. Glucuronidation is an important intermediate step in conversion of acid to lactone formation.

266. TLACFVSitr
   trans-lactone-fluvastatin [endoplasmic_reticulum] ⇌ trans-lactone-fluvastatin [cytoplasm]

267. Exit of trans-lactone-fluvastatin into hepatic vein for excretion in urine
   trans-lactone-fluvastatin [cytoplasm] ⇌ trans-lactone-fluvastatin [extracellular]
   Note: Minor amounts of the conjugates of 5- ; 6-hydroxy-fluvastatin as well as the 4,5pentanoic acid derivative, the threo-isomer ; the trans-lactone of fluvastatin were detected in plasma.

268. FVSitx
   fluvastatin [cytoplasm] ⇌ fluvastatin [peroxisome]

269. Formation of deoxy-fluvastatin-dinor, EC 1.3.3.6, 4.2.1.17, 1.1.1.35, 2.3.1.16
   CoA + fluvastatin + H2O + NAD+ → Acetyl Coenzyme A + deoxy-fluvastatin-dinor + Hydrogen Peroxide + H+ + NADH  (peroxisome)
   Genes: (ACOX1) or EHHADH or HSD17B4 or (ACAA1)
   Note: probabaly beta-oxidation (as reaction involves loss of carbon atoms). The pathways of metabolism of FV In humans were : 1) hydroxylation at the 5- ; 6-positions of the Indole ring, 2) loss of the 1-isopropyl group, 3) i-oxldatIon, 4) lactone formation, 5) formation of the threo-isomer, ; 6) conjugatIon with eithr glucuronic acid or sulfate. Fluvastatin is almost completely metabolized in the liver by hydroxylation, N-dealkylation, ; beta-oxidation (Dain et al., 1993) before fecal excretion (> 90%) (Tse et al., 1992). One oxygen added to product side for element balance.

270. Efflux of fluvastatin into bile for excretion into faeces
   ATP [cytoplasm] + fluvastatin [cytoplasm] + H2O [cytoplasm] → ADP [cytoplasm] + fluvastatin [extracellular] + H+ [cytoplasm] + Orthophosphate [cytoplasm]
   Evidence: PMID 16046661, 16026004
   Note: ABCC2 does not transport fluvastatin in hepatocytes (PMID: 16046661). Caco2 cells carry out the efflux of fluvastatin at the apical surface by ABCC2 (PMID: 16026004). Precise hepatocyte biliary efflux transporter not ellucidated, but involves active mechanisms as shwon in rats. 2% of oral dose recovered unchanged in faeces.

271. Efflux of fluvastatin from enterocytes into portal blood
   fluvastatin [cytoplasm] ⇌ fluvastatin [extracellular]
   Note: Dissolution of fluvastatin along the gastrointestinal tract is rapid because of its high water solubility ; intestinal permeability. Fluvastatin efflux transporter are not identified. This reaction has been added based on physiological evidence.

272. FVSTETGLUitr
   des-isopropyl-dihydro-fluvastatin-tetranor-glucuronide [cytoplasm] ⇌ des-isopropyl-dihydro-fluvastatin-tetranor-glucuronide [endoplasmic_reticulum]

273. Exit of des-isopropyl-dihydro-fluvastatin-tetranor-glucuronide into hepatic vein for excretion in urine
   des-isopropyl-dihydro-fluvastatin-tetranor-glucuronide [cytoplasm] ⇌ des-isopropyl-dihydro-fluvastatin-tetranor-glucuronide [extracellular]
   Note: Minor amounts of the conjugates of 5- ; 6-hydroxy-fluvastatin as well as the 4,5pentanoic acid derivative, the threo-isomer ; the trans-lactone of fluvastatin were detected in plasma.

274. FVSTETitr
   des-isopropyl-dihydro-fluvastatin-tetranor [cytoplasm] ⇌ des-isopropyl-dihydro-fluvastatin-tetranor [endoplasmic_reticulum]

275. Glucuronidation of des-isopropyl-dihydro-fluvastatin-tetranor
   des-isopropyl-dihydro-fluvastatin-tetranor + Uridine-5'-Diphosphate-Glucuronate → des-isopropyl-dihydro-fluvastatin-tetranor-glucuronide + H+ + Uridine Diphosphate  (endoplasmic_reticulum)
   Note: glucuronidated derivatives of 5-OH-fluvastatin, 6-OH-fluvastatin, & des-isopropyl-dihydro-fluvastatin-tetranor detected in plasma. One proton added to the product side for element & charge balancing.

276. Exit of des-isopropyl-dihydro-fluvastatin-tetranor into hepatic vein for excretion in urine
   des-isopropyl-dihydro-fluvastatin-tetranor [cytoplasm] ⇌ des-isopropyl-dihydro-fluvastatin-tetranor [extracellular]
   Note: Minor amounts of the conjugates of 5- ; 6-hydroxy-fluvastatin as well as the 4,5pentanoic acid derivative, the threo-isomer ; the trans-lactone of fluvastatin were detected in plasma.

277. Efflux of glucuronide-conjugate of 3-methoxy-acetaminophen into hepatic vein
   ATP [cytoplasm] + glucuronide-conjugate of 3-methoxy-acetaminophen [cytoplasm] + H2O [cytoplasm] → ADP [cytoplasm] + glucuronide-conjugate of 3-methoxy-acetaminophen [extracellular] + H+ [cytoplasm] + Orthophosphate [cytoplasm]
   Note: The urinary metabolites after a therapeutic dose of paracetamol were identified as free paracetamol, paracetamol sulphate, 3-hydroxy-paracetamol-3-sulphate, 3-methoxy-paracetamol sulphate, paracetamol glucuronide, 3-methoxy-paracetamol glucuronide, paracetamol 3-cysteine conjugate ; paracetamol 3-mercapturate.

Subsystem: Drug metabolism